One subsystem of SRR9206407.asm1 (Gibbons-Lab/2021_microbiome_course_data), a genome-scale metabolic model of an organism or community that the file does not name: 3 reactions and 4 genes.
The model file names no subsystems; reactions are grouped by the subsystem or pathway that their identifiers have in BiGG, VMH, KEGG or MetaCyc, so a group may be only a fragment of its pathway.

- FMN C17H19N4O9P + H2O => Phosphate + Riboflavin C17H20N4O6 in the cytosol. Acid phosphatase (FMN) (EC 3.1.3.102, 3.1.3.2), encoded by k141_47_10 or k141_61_228. Rhea 35587, 35588; KEGG R00548; MetaNetX MNXR95393.
- GTP + 3 H2O => 2 5 Diamino 6 hydroxy 4 5 phosphoribosylamino pyrimidine + Formate + 2 H+ + Diphosphate in the cytosol. GTP cyclohydrolase II, encoded by k141_14_40. MetaNetX MNXR100454.
- 2 5 Diamino 6 hydroxy 4 5 phosphoribosylamino pyrimidine + H2O + H+ => 5-Amino-6-(5'-phosphoribosylamino)uracil + Ammonium in the cytosol. Diaminohydroxyphosphoribosylaminopyrimidine deaminase, encoded by k141_26_12. MetaNetX MNXR97430.

Subsystem: Riboflavin metabolism